EMBL GEMs Enhydrobacter aerosaccus ATCC 27094: genome-scale metabolic model of Enhydrobacter aerosaccus ATCC 27094
Built automatically with CarveMe from the RefSeq genome (Machado et al. 2018, PMID 30192979).

The model has 1858 reactions, 1322 metabolites and 1073 genes. Metabolites by compartment: cytosol 913, periplasm 223, extracellular space 186.
The model file names no subsystems; reactions are grouped by the subsystem or pathway that their identifiers have in BiGG, VMH, KEGG or MetaCyc, so a group may be only a fragment of its pathway.

Subsystems (reactions, genes):
- Exchange and demand reactions: 187, 0
- Transport, Inner Membrane: 154, 133
- Glycerophospholipid metabolism: 145, 22
- Cofactor and Prosthetic Group Biosynthesis: 137, 129
- Cell Envelope Biosynthesis: 122, 61
- Alternate Carbon Metabolism: 103, 89
- Transport, Outer Membrane Porin: 96, 5
- Nucleotide Salvage Pathway: 80, 64
- Transport: 77, 92
- Membrane Lipid Metabolism: 58, 45
- Arginine and proline metabolism: 40, 37
- Inorganic Ion Transport and Metabolism: 39, 43
- Murein Recycling: 28, 28
- Transport, extracellular: 27, 14
- Oxidative Phosphorylation: 24, 35
- Transport, Outer Membrane: 20, 6
- Purine and Pyrimidine Biosynthesis: 20, 23
- Glycolysis / Gluconeogenesis: 20, 24
- Valine, leucine, and isoleucine metabolism: 19, 26
- Tyrosine, Tryptophan, and Phenylalanine Metabolism: 19, 26
- Methionine Metabolism: 17, 20
- Lysine metabolism: 16, 10
- Reactions with no subsystem: 16, 16
- PHAs Metabolism: 14, 2
- Threonine and Lysine Metabolism: 13, 23
- Pentose phosphate pathway: 13, 15
- Carbohydrates and related molecules: 12, 7
- Histidine metabolism: 12, 16
- Aromatic Compound degradation: 11, 11
- Cysteine Metabolism: 11, 22
- Membrane Metabolism: 11, 1
- Folate Metabolism: 11, 8
- Murein Biosynthesis: 11, 7
- Pyruvate metabolism: 10, 19
- Nitrogen metabolism: 10, 11
- Glycine and Serine Metabolism: 10, 18
- Citric Acid Cycle: 9, 12
- 4 hydroxyphenylacetate catabolism: 8, 8
- Aromatic Compounds Degradation, B Ketoadipate pathway: 8, 7
- Phosphate and sulfur: 8, 2
- Vitamins and Cofactor Biosynthesis: 7, 5
- Alanine and Aspartate Metabolism: 7, 11
- Glutamate metabolism: 7, 9
- Tyrosine metabolism: 6, 5
- Amino acids and related molecules: 6, 4
- Fatty acid activation: 6, 5
- Galactose metabolism: 5, 1
- Lipids: 5, 3
- Sulfur metabolism: 5, 4
- Putative Transporters: 5, 4
- Polyprenyl Metabolism: 5, 2
- Valine, leucine and isoleucine degradation: 5, 3
- Central Metabolism: 5, 8
- Anaplerotic Reactions: 5, 8
- NAD Metabolism: 5, 4
- Methylglyoxal Metabolism: 4, 5
- Other Amino Acid Metabolism: 4, 8
- Butanoate metabolism: 4, 5
- Aromatic Acid Breakdown: 3, 6
- Fatty Acid Degradation: 3, 7
- Propanoate metabolism: 3, 8
- Lysine biosynthesis: 3, 2
- Nucleotide Metabolism: 3, 3
- TCA cycle: 3, 6
- Glycerolipid metabolism: 3, 5
- Glycine, serine and threonine metabolism: 3, 1
- Membrane bioenergetics: 3, 2
- Pyrimidine catabolism: 3, 3
- Fatty Acid Metabolism: 3, 0
- Fructose and mannose metabolism: 3, 3
- Glucan Metabolism: 3, 1
- Glyoxylate and dicarboxylate metabolism: 3, 6
- Glyoxylate Metabolism: 3, 5
- Glycine, serine, alanine, and threonine metabolism: 3, 4
- Nucleotides: 2, 3
- Amino Acid Metabolism: 2, 4
- Redox Metabolism: 2, 3
- ATP-driven transport: 2, 13
- Respiratory chain: 2, 1
- Aromatic Compounds Degradation, Toluene Pathway: 2, 2
- Cellulose Metabolism: 2, 1
- Pyrimidine metabolism: 2, 2
- Secondary transporters: 2, 0
- Riboflavin metabolism: 2, 3
- Photosynthesis: 2, 1
- Glutathione metabolism: 2, 3
- Sugar Metabolism: 2, 1
- Biomass and maintenance functions: 2, 2
- Gluconeogenesis: 2, 1
- Respiration: 2, 2
- Nucleotides and nucleic acids: 2, 4
- Pentose and glucuronate interconversions: 2, 2
- Benzoate degradation: 1, 2
- Aminosugars metabolism: 1, 0
- Transport of unknown mechanism: 1, 0
- Coenzymes and prosthetic groups: 1, 1
- Purine metabolism (De novo): 1, 2
- IMP Biosynthesis: 1, 2
- Stickland Reaction: 1, 1
- Ubiquinone Biosynthesis: 1, 1
- ROS Detoxification: 1, 1
- Other function: 1, 1
- Alternate Carbon and Nitrogen source, Amines and Polyamines Metabolism: 1, 1
- Purine metabolism: 1, 0
- Methane metabolism: 1, 5
- One carbon pool by folate: 1, 1
- Calvin cycle/Pentose phosphate pathway: 1, 1
- Terpenoid backbone biosynthesis: 1, 2
- Inositol phosphate metabolism: 1, 1
- 1 2 Propanediol Catabolism: 1, 1
- Inositol Metabolism: 1, 1
- Energy Metabolism: 1, 1
- Nicotinate and nicotinamide metabolism: 1, 1
- Other: 1, 0
- Folate biosynthesis: 1, 0
- Vitamin B6 metabolism: 1, 1
- Alternate Carbon source: 1, 0
- Cofactor Metabolism: 1, 1
- Alanine, aspartate and glutamate metabolism: 1, 1
- Oxidoreduction of electron transfer metabolites: 1, 1
- SUCC transport: 1, 1
- Cofactor and Prosthetic Group Metabolism: 1, 3
- Tryptophan metabolism: 1, 4
- Transport, ABC system: 1, 5

Biomass reaction Biomass reaction: 0.000215957 10-Formyltetrahydrofolate + 0.497466 L-Alanine + 0.000215957 S-Adenosyl-L-methionine + 0.286451 L-Arginine + 0.233442 L-Asparagine + 0.233442 L-Aspartate + 52.4155 ATP + 0.00504062 Calcium + 0.00504062 Chloride + 0.000557809 Coenzyme A + 9.68419e-05 Co2+ + 0.129292 CTP + 0.000686609 Cu2+ + 0.0886878 L-Cysteine + 0.0253397 DATP + 0.0261638 DCTP + 0.0261638 DGTP + 0.0253397 DTTP + 0.000215957 Flavin adenine dinucleotide oxidized + 0.00650293 Fe2+ + 0.00756142 Fe3+ + 0.254849 L-Glutamine + 0.254849 L-Glutamate + 0.59329 Glycine + 0.208303 GTP + 47.0666 H2O + 0.0917461 L-Histidine + 0.281354 L-Isoleucine + 0.189029 Potassium + 0.436303 L-Leucine + 0.332324 L-Lysine + 0.148832 L-Methionine + 0.00840103 Magnesium + 0.000215957 5,10-Methylenetetrahydrofolate + 0.000669178 Mn2+ + 9.68419e-05 Menaquinol 8 + 0.00177318 Nicotinamide adenine dinucleotide + 0.000432883 Nicotinamide adenine dinucleotide phosphate + 0.179414 L-Phenylalanine + 0.214074 L-Proline + 0.000215957 Pyridoxal 5'-phosphate + 0.000215957 Riboflavin + 0.208977 L-Serine + 0.004201 Sulfate + 0.000215957 5,6,7,8-Tetrahydrofolate + 0.000215957 Thiamine diphosphate + 0.245675 L-Threonine + 0.0550478 L-Tryptophan + 0.133541 L-Tyrosine + 0.0968419 Undecaprenyl-diphospho-N-acetylmuramoyl-(N-acetylglucosamine)-L-ala-D-glu-meso-2,6-diaminopimeloyl-D-ala-D-ala + 0.139553 UTP + 0.409798 L-Valine + 0.000330231 Zinc => 52.2462 ADP + 52.2462 H+ + 52.242 Phosphate + 0.749462 Diphosphate